Sulfur metabolism in Shigella flexneri 2a strain BS1025
Subsystem of AGORA2 Shigella flexneri 2a strain BS1025, a genome-scale metabolic model of Shigella flexneri 2a strain BS1025, version 2.01. It holds 7 reactions and 9 genes.

- ATP + GTP + Water + sulfate -> 5-adenylyl sulfate(2-) + GDP + hydrogenphosphate + Diphosphate in the cytosol. Sulfate adenyltransferase (EC 2.7.7.4), encoded by ABY54_RS00180 and ABY54_RS00175. MetaNetX MNXR69878.
- 3 Water + Hydrogen sulfide + 3 Nicotinamide adenine dinucleotide phosphate <-> 5 proton + 3 Nicotinamide adenine dinucleotide phosphate - reduced + Sulfite in the cytosol. sulfite reductase (NADPH2) (EC 1.8.2.2), encoded by ABY54_RS00145 and ABY54_RS00150. MetaNetX MNXR84247.
- hydrogen cyanide + thiosulfate(2-) <-> proton + Sulfite + thiocyanate in the cytosol. Thiosulfate Sulfurtransferase (EC 2.8.1.1), encoded by ABY54_RS19540. MetaNetX MNXR68599.
- 2-Oxoglutarate + O2 + Taurine -> Aminoacetaldehyde + Carbon dioxide + proton + Sulfite + Succinate in the cytosol. Taurine dioxygenase (EC 1.14.11.17), encoded by ABY54_RS03125. MetaNetX MNXR69939.
- Reduced FMN + O2 + Taurine -> Aminoacetaldehyde + FMN + Water + proton + Sulfite in the cytosol. FMN-dependent monooxygenase taurine, encoded by ABY54_RS07980. MetaNetX MNXR82821.
- Water + Phosphoadenosine phosphosulfate + Reduced thioredoxin -> AMP + 2 proton + hydrogenphosphate + Sulfite + Oxidized thioredoxin in the cytosol. AMP,sulfite:thioredoxin-disulfide oxidoreductase(adenosine-5-phosphosulfate-forming) (EC 1.8.4.10), encoded by ABY54_RS00155 and unknown gene. MetaNetX MNXR81713.
- proton + Nicotinamide adenine dinucleotide phosphate - reduced + Oxidized thioredoxin <-> Nicotinamide adenine dinucleotide phosphate + Reduced thioredoxin in the cytosol. Thioredoxin reductase (EC 1.8.1.9), encoded by ABY54_RS14610. MetaNetX MNXR84310.